# Cardiolipin Biosynthesis CL(18:4(6Z,9Z,12Z,15Z)/20:5(5Z,8Z,11Z,14Z,17Z)/16:1(9Z)/22:5(7Z,10Z,13Z,16Z,19Z)) (SMP0220284)

Organism: Homo sapiens
Category: Metabolite Pathway / Metabolic

## Reactions among these elements
1. Dihydroxyacetone phosphate + NADH => Glycerol 3-phosphate + NAD; catalysed by Glycerol-3-phosphate dehydrogenase [NAD(+)], cytoplasmic (GPD1)
2. Stearidonoyl-CoA + Glycerol 3-phosphate => Coenzyme A + LysoPA(18:4(6Z,9Z,12Z,15Z)/0:0); catalysed by Glycerol-3-phosphate acyltransferase (GPAM)
3. LysoPA(18:4(6Z,9Z,12Z,15Z)/0:0) + Eicosapentaenoyl-CoA => Coenzyme A + PA(18:4(6Z,9Z,12Z,15Z)/20:5(5Z,8Z,11Z,14Z,17Z)); catalysed by 1-Acyl-sn-glycerol-3-phosphate acyltransferase epsilon

## Proteins
Glycerol-3-phosphate dehydrogenase [NAD(+)], cytoplasmic (GPD1, P21695); 1-Acyl-sn-glycerol-3-phosphate acyltransferase epsilon (AGPAT5, Q9NUQ2); Phosphatidate cytidylyltransferase 2 (CDS2, O95674); CDP-diacylglycerol--glycerol-3-phosphate 3-phosphatidyltransferase, mitochondrial (PGS1, Q32NB8); Phosphatidylglycerophosphatase and protein-tyrosine phosphatase 1 (PTPMT1, Q8WUK0); Cardiolipin synthase (CRLS1, Q9UJA2); Glycerol-3-phosphate acyltransferase

## Genes in the diagram
GPAM

## Metabolites
CDP-DG(16:1(9Z)/22:5(7Z,10Z,13Z,16Z,19Z)); Coenzyme A; Cytidine monophosphate; Cytidine triphosphate; Dihydroxyacetone phosphate; Eicosapentaenoyl-CoA; Glycerol 3-phosphate; Hydrogen Ion; LysoPA(18:4(6Z,9Z,12Z,15Z)/0:0); NAD; NADH; PA(18:4(6Z,9Z,12Z,15Z)/20:5(5Z,8Z,11Z,14Z,17Z)); PG(16:0/16:0); Phosphate; Pyrophosphate; Stearidonoyl-CoA; Water

## Summary
Cardiolipin (CL) is an important component of the inner mitochondrial membrane where it constitutes about 20% of the total lipid composition. It is essential for the optimal function of numerous enzymes that are involved in mitochondrial energy metabolism (Wikipedia). Cardiolipin biosynthesis occurs mainly in the mitochondria, but there also exists an alternative synthesis route for CDP-diacylglycerol that takes place in the endoplasmic reticulum. This second route may supplement this pathway. All membrane-localized enzymes are coloured dark green in the image. First, dihydroxyacetone phosphate (or glycerone phosphate) from glycolysis is used by the cytosolic enzyme glycerol-3-phosphate dehydrogenase [NAD(+)] to synthesize sn-glycerol 3-phosphate. Second, the mitochondrial outer membrane enzyme glycerol-3-phosphate acyltransferase esterifies an acyl-group to the sn-1 position of sn-glycerol 3-phosphate to form 1-acyl-sn-glycerol 3-phosphate (lysophosphatidic acid or LPA). Third, the enzyme 1-acyl-sn-glycerol-3-phosphate acyltransferase converts LPA into phosphatidic acid (PA or 1,2-diacyl-sn-glycerol 3-phosphate) by esterifying an acyl-group to the sn-2 position of the glycerol backbone. PA is then transferred to the inner mitochondrial membrane to continue cardiolipin synthesis. Fourth, magnesium-dependent phosphatidate cytidylyltransferase catalyzes the conversion of PA into CDP-diacylglycerol. Fifth, CDP-diacylglycerol--glycerol-3-phosphate 3-phosphatidyltransferase synthesizes phosphatidylglycerophosphate (PGP). Sixth, phosphatidylglycerophosphatase and protein-tyrosine phosphatase dephosphorylates PGP to form phosphatidylglycerol (PG). Last, cardiolipin synthase catalyzes the synthesis of cardiolipin by transferring a phosphatidyl group from a second CDP-diacylglycerol to PG. It requires a divalent metal cation cofactor.

## References
PMID 16678169, PMID 21173190, PMID 22409430, PMID 18238778, PMID 16460752, PMID 24549054, PMID 7772607, PMID 14702039, PMID 17974005